One subsystem of Path2Models BMID000000141726, a genome-scale metabolic model of Bacteroides thetaiotaomicron (strain ATCC 29148 / DSM 2079 / NCTC 10582 / E50 / VPI-5482): 1 reaction and 2 genes.
The model assigns no subsystems; reactions are grouped by the KEGG pathway of their KEGG reaction, so a group may be only a fragment of its pathway. Arrows are two-way because the pipeline did not curate directions.

1. chorismate hydroxymutase, EC 5.4.4.2, 5.4.99.6
   chorismate(2-) <-> isochorismate(2-)  (intracellular)
   Genes: BT_4700 or MetaCyc_GJXV_4783_MONOMER

Subsystem: Biosynthesis of siderophore group nonribosomal peptides